Reactions with no subsystem in Staphylococcus aureus M0633
Subsystem of AGORA2 Staphylococcus aureus M0633, a genome-scale metabolic model of Staphylococcus aureus M0633, version 2.01. It holds 15 reactions and 21 genes.

reaction | equation | compartment | EC | gene rule | PMID
ATP synthase (four protons for one ATP) | ADP [cytosol] + 4 proton [extracellular space] + hydrogenphosphate [cytosol] => ATP [cytosol] + Water [cytosol] + 3 proton [cytosol] | several | 3.6.3.14 | unknown genes and UIQ_RS14640 and unknown gene and UIQ_RS14645 and UIQ_RS14655 and UIQ_RS14650 and UIQ_RS14635 | -
cytochrome oxidase bd (ubiquinol-8: 2 protons) | 2 proton [cytosol] + 0.5 O2 [cytosol] + Ubiquinol-8 [cytosol] => Water [cytosol] + 2 proton [extracellular space] + Ubiquinone-8 [cytosol] | several | 1.10.3.14 | 1158539.3.958.peg or 1158539.3.959_19.peg | -
hydrogenase (ubiquinone-8: 2 protons) | Hydrogen [cytosol] + 2 proton [cytosol] + Ubiquinone-8 [cytosol] => 2 proton [extracellular space] + Ubiquinol-8 [cytosol] | several | 1.12.99.6 | unknown genes and UIQ_RS08335 and unknown genes | -
NADH dehydrogenase (ubiquinone-8 ) | proton + Nicotinamide adenine dinucleotide - reduced + Ubiquinone-8 => Nicotinamide adenine dinucleotide + Ubiquinol-8 | cytosol | 1.6.5.3 | (UIQ_RS07595 or UIQ_RS07580) or UIQ_RS05250 | -
Nitrate reductase (Ubiquinol-8) | 2 proton [cytosol] + Nitrate [cytosol] + Ubiquinol-8 [cytosol] => Water [cytosol] + 2 proton [extracellular space] + Nitrite [cytosol] + Ubiquinone-8 [cytosol] | several | 1.7.99.4 | 1158539.3.2405_3.peg or 1158539.3.2406_4.peg or 1158539.3.2407_2.peg or 1158539.3.2408_1.peg | -
nitrite Reductase (NADH) | 5 proton + 3 Nicotinamide adenine dinucleotide - reduced + Nitrite => 2 Water + 3 Nicotinamide adenine dinucleotide + Ammonium | cytosol | 1.7.1.15 | 1158539.3.2410_52.peg or 1158539.3.2411_49.peg | -
Nitrite reductase (NADP) | 5 proton + 3 Nicotinamide adenine dinucleotide phosphate - reduced + Nitrite => 2 Water + 3 Nicotinamide adenine dinucleotide phosphate + Ammonium | cytosol | 1.7.1.4 | 1158539.3.2410_52.peg or 1158539.3.2411_49.peg | -
Cytochrome oxidase, proton pump (Menaquinol) | 4 proton [cytosol] + Menaquinol 8 [cytosol] + 0.5 O2 [cytosol] => Water [cytosol] + 4 proton [extracellular space] + Menaquinone 8 [cytosol] | several | 1.10.3.12 | 1158539.3.931_10.peg or 1158539.3.932_9.peg or 1158539.3.933_11.peg or 1158539.3.934_12.peg | -
NADH dehydrogenase (menaquinone-8 & 0 protons) | proton + Menaquinone 8 + Nicotinamide adenine dinucleotide - reduced => Menaquinol 8 + Nicotinamide adenine dinucleotide | cytosol | 1.6.5.3 | (UIQ_RS07595 or UIQ_RS07580) or UIQ_RS05250 | -
cytochrome oxidase bd (menaquinol-8: 2 protons) | 2 proton [cytosol] + Menaquinol 8 [cytosol] + 0.5 O2 [cytosol] => Water [cytosol] + 2 proton [extracellular space] + Menaquinone 8 [cytosol] | several | 1.10.3.12 | 1158539.3.958.peg or 1158539.3.959_19.peg | -
bio1 | 0.0079397 10-Formyltetrahydrofolate + 0.0079397 2-Demethylmenaquinone 8 + 0.0079397 5-Methyltetrahydrofolate + 0.0079397 acyl carrier protein + 0.0018061 Peptidoglycan polymer (n subunits) + 0.0079397 Adenosylcobalamin + 0.0018061 Anteisoheptadecanoyllipoteichoic acid (n=24), linked, unsubstituted + 0.0018061 Anteisoheptadecanoyllipoteichoic acid (n=24), linked, N-acetyl-D-glucosamine + 0.0018061 Anteisoheptadecanoyllipoteichoic acid (n=24), linked, D-alanine substituted + 0.0018061 Anteisoheptadecanoyllipoteichoic acid (n=24), linked, glucose substituted + 0.26756 L-alanine + 0.0079397 S-Adenosyl-L-methionine + 0.1934 L-arginine + 0.14833 L-asparagine + 0.14833 L-aspartate + 41.2914 ATP + 0.0079397 calcium(2+) + 0.0079397 Chloride + 0.0085871 cardiolipin (tetraoctadecanoyl, n-C18:0) + 0.0085871 cardiolipin (14-methyl-hexadecanoyl, anteiso-C17) + 0.0085871 cardiolipin (15-methyl-hexadecanoyl, iso-C17) + 0.0079397 Coenzyme A + 0.0079397 Co2+ + 0.026124 CTP + 0.0079397 Cu2+ + 0.056954 L-cysteine + 0.01782 dATP + 0.0090579 dCTP + 0.0090579 dGTP + DNA replication + 0.01782 dTTP + 0.0079397 Flavin adenine dinucleotide oxidized + 0.0079397 Fe2+ + 0.0079397 Fe3+ + 0.261 L-glutamine + 0.261 L-glutamate + 0.40933 Glycine + 0.0018061 glycerol teichoic acid (n=45), linked, unsubstituted + 0.0018061 glycerol teichoic acid (n=45), linked, D-ala substituted + 0.0018061 glycerol teichoic acid (n=45), linked, glucose substituted + 0.0079397 Reduced glutathione + 0.042403 GTP + 41.257 proton + 0.081948 L-histidine + 0.0018061 Isoheptadecanoyllipoteichoic acid (n=24), linked, unsubstituted + 0.0018061 Isoheptadecanoyllipoteichoic acid (n=24), linked, N-acetyl-D-glucosamine + 0.0018061 Isoheptadecanoyllipoteichoic acid (n=24), linked, D-alanine substituted + 0.0018061 Isoheptadecanoyllipoteichoic acid (n=24), linked, glucose substituted + 0.27043 L-isoleucine + 0.0079397 potassium + 0.34746 L-leucine + 0.3237 L-lysine + 0.1135 L-methionine + 0.0079397 magnesium + 0.0079397 Mn2+ + 0.0079397 Menaquinone 8 + 0.0079397 Nicotinamide adenine dinucleotide + 0.0079397 Nicotinamide adenine dinucleotide phosphate + 0.0085871 phosphatidylethanolamine (dioctadecanoyl, n-C18:0) + 0.0085871 Phosphatidylethanolamine (14-methyl-hexadecanoyl, anteiso-C17) + 0.0085871 Phosphatidylethanolamine (15-methyl-hexadecanoyl, iso-C17) + 0.0085871 Phosphatidylglycerol (dioctadecanoyl, n-C18:0) + 0.0085871 Phosphatidylglycerol (14-methyl-hexadecanoyl, anteiso-C17) + 0.0085871 Phosphatidylglycerol (15-methyl-hexadecanoyl, iso-C17) + 0.17619 L-phenylalanine + 0.0079397 Protoheme + 0.16103 L-proline + Protein biosynthesis + 0.0079397 Putrescine + 0.0079397 Pyridoxal 5-phosphate + 0.0079397 Ubiquinone-8 + 0.0079397 Riboflavin + RNA transcription + 0.21675 L-serine + 0.0079397 Siroheme + 0.0079397 sulfate + 0.0079397 Spermidine + 0.0018061 Stearoyllipoteichoic acid (n=24), linked, unsubstituted + 0.0018061 Stearoyllipoteichoic acid (n=24), linked, N-acetyl-D-glucosamine + 0.0018061 Stearoyllipoteichoic acid (n=24), linked, D-alanine substituted + 0.0018061 Stearoyllipoteichoic acid (n=24), linked, glucose substituted + 0.0018061 minor teichoic acid (acetylgalactosamine glucose phosphate, n=30) + 0.001806 teichuronic acid (GlcA + GalNac, 45 repeating unit) + 0.0079397 5,6,7,8-Tetrahydrofolate + 0.0079397 Thiamine diphosphate + 0.18684 L-threonine + 0.054496 L-tryptophan + 0.11104 L-tyrosine + 0.0018061 Undecaprenyl diphosphate + 0.001806 UDP-D-glucuronate + 0.028225 UTP + 0.30772 L-valine + 0.0079397 Zinc => 0.0072242 Peptidoglycan polymer (n-1 subunits) + 41.257 ADP + 0.0079397 apoprotein + Produced biomass + 0.0079397 Cobinamide + 0.0079397 5,6-Dimethylbenzimidazole + 45.354 Water + 41.2491 hydrogenphosphate + 0.1849 Diphosphate | cytosol | - | - | -
Nitrate reductase (Menaquinol-8) | 2 proton [cytosol] + Menaquinol 8 [cytosol] + Nitrate [cytosol] => Water [cytosol] + 2 proton [extracellular space] + Menaquinone 8 [cytosol] + Nitrite [cytosol] | several | 1.7.99.4 | 1158539.3.2405_3.peg or 1158539.3.2406_4.peg or 1158539.3.2407_2.peg or 1158539.3.2408_1.peg | -
Trimethylamine N-oxide reductase (menaquinol 8) | proton + Menaquinol 8 + Trimethylamine N-oxide => Water + Menaquinone 8 + trimethylamine | cytosol | 1.6.6.9 | - | -
NADH dehydrogenase (demethylmenaquinone-8 & 0 protons) | 2-Demethylmenaquinone 8 + proton + Nicotinamide adenine dinucleotide - reduced => 2-Demethylmenaquinol 8 + Nicotinamide adenine dinucleotide | cytosol | 1.6.5.3 | (UIQ_RS07580 or UIQ_RS07595) or UIQ_RS05250 | -
Trimethylamine N-oxide reductase (demethylmenaquinol 8) | 2-Demethylmenaquinol 8 + proton + Trimethylamine N-oxide => 2-Demethylmenaquinone 8 + Water + trimethylamine | cytosol | 1.6.6.9 | - | -